EMBL GEMs Capnocytophaga granulosa ATCC 51502: Nucleotide Salvage Pathway
Organism: Capnocytophaga granulosa ATCC 51502
87 reactions and 34 genes.
The model file names no subsystems; reactions are grouped by the subsystem or pathway that their identifiers have in BiGG, VMH, KEGG or MetaCyc, so a group may be only a fragment of its pathway.

- AMP + ATP ⇌ 2 ADP in the cytosol. Adenylate kinase (EC 2.7.4.3), encoded by DY242_RS10515 [WP_016419410_1].
- AMP + GTP ⇌ ADP + GDP in the cytosol. Adentylate kinase (GTP) (EC 2.7.4.4), encoded by DY242_RS10515 [WP_016419410_1] or gmk [WP_016419843_1].
- 2 ATP + H+ → P1,P4-Bis(5'-adenosyl) tetraphosphate + Diphosphate in the cytosol. Ap4A synthetase (EC 2.7.7), encoded by lysS [WP_016420699_1].
- P1,P4-Bis(5'-adenosyl) tetraphosphate + H2O → 2 ADP + 2 H+ in the cytosol. Ap4A hydrolase (EC 3.6.1.41), no gene assigned.
- ATP + H+ + H2O → ITP + Ammonium in the cytosol. ATP amine hydrolysis (spontaneous) (EC 3.5.4.18), spontaneous (no gene).
- AMP + ITP ⇌ ADP + IDP in the cytosol. Adentylate kinase (ITP), encoded by DY242_RS10515 [WP_016419410_1].
- H2O + ITP → H+ + IDP + Phosphate in the cytosol. Nucleoside-triphosphatase (ITP) (EC 3.6.1.5), encoded by rsgA [WP_016420749_1].
- H2O + ITP → H+ + IMP + Diphosphate in the cytosol. Nucleoside triphosphate pyrophosphorylase (itp) (EC 3.6.1.8), encoded by mazG [WP_016419620_1] or DY242_RS08645 [WP_016419740_1].
- H2O + IMP → Inosine + Phosphate in the cytosol. 5'-nucleotidase (IMP) (EC 3.1.3.5), encoded by DY242_RS11780 [WP_016419198_1].
- Inosine + Phosphate ⇌ Hypoxanthine + Alpha-D-Ribose 1-phosphate in the cytosol. Purine-nucleoside phosphorylase (Inosine) (EC 2.4.2.15), encoded by DY242_RS03525 [WP_009642361_1].
- Deoxyinosine + Phosphate ⇌ 2-Deoxy-D-ribose 1-phosphate + Hypoxanthine in the cytosol. Purine-nucleoside phosphorylase (Deoxyinosine) (EC 2.4.2.4), encoded by DY242_RS03525 [WP_009642361_1].
- Deoxyuridine + Phosphate ⇌ 2-Deoxy-D-ribose 1-phosphate + Uracil in the cytosol. Deoxyuridine phosphorylase (EC 2.4.2.4), encoded by DY242_RS03525 [WP_009642361_1].
- Deoxyadenosine + Phosphate ⇌ 2-Deoxy-D-ribose 1-phosphate + Adenine in the cytosol. Purine-nucleoside phosphorylase (Deoxyadenosine) (EC 2.4.2.1), encoded by DY242_RS03525 [WP_009642361_1].
- Deoxyguanosine + Phosphate ⇌ 2-Deoxy-D-ribose 1-phosphate + Guanine in the cytosol. Purine-nucleoside phosphorylase (Deoxyguanosine) (EC 2.4.2.4), encoded by DY242_RS03525 [WP_009642361_1].
- Phosphate + Thymidine ⇌ 2-Deoxy-D-ribose 1-phosphate + Thymine in the cytosol. Thymidine phosphorylase (EC 2.4.2.4), no gene assigned.
- Guanine + 5-Phospho-alpha-D-ribose 1-diphosphate → GMP + Diphosphate in the cytosol. Guanine phosphoribosyltransferase (EC 2.4.2.8), encoded by WP_009642704.1.
- ATP + GMP ⇌ ADP + GDP in the cytosol. Guanylate kinase (GMP:ATP) (EC 2.7.4.8), encoded by gmk [WP_016419843_1].
- GMP + H2O → Guanosine + Phosphate in the cytosol. 5'-nucleotidase (GMP) (EC 3.1.3.5), encoded by DY242_RS11785 [WP_009642653_1] or DY242_RS11780 [WP_016419198_1].
- Guanosine + Phosphate ⇌ Guanine + Alpha-D-Ribose 1-phosphate in the cytosol. Purine-nucleoside phosphorylase (Guanosine) (EC 2.4.2.15), encoded by DY242_RS03525 [WP_009642361_1].
- Adenosine + Phosphate ⇌ Adenine + Alpha-D-Ribose 1-phosphate in the cytosol. Purine-nucleoside phosphorylase (Adenosine) (EC 2.4.2.1), encoded by DY242_RS03525 [WP_009642361_1].
- Adenine + 5-Phospho-alpha-D-ribose 1-diphosphate → AMP + Diphosphate in the cytosol. Adenine phosphoribosyltransferase (EC 2.4.2.8), encoded by WP_009642704.1.
- Phosphate + Xanthosine ⇌ Alpha-D-Ribose 1-phosphate + Xanthine in the cytosol. Purine-nucleoside phosphorylase (Xanthosine) (EC 2.4.2.1), encoded by DY242_RS03525 [WP_009642361_1].
- 5-Phospho-alpha-D-ribose 1-diphosphate + Uracil → Diphosphate + UMP in the cytosol. Uracil phosphoribosyltransferase (EC 2.4.2.9), encoded by pyrR [WP_009642652_1] or upp [WP_016419378_1] or DY242_RS02300 [WP_016420098_1].
- H2O + UMP → Phosphate + Uridine in the cytosol. 5'-nucleotidase (UMP) (EC 3.1.3.5), encoded by DY242_RS11785 [WP_009642653_1] or DY242_RS11780 [WP_016419198_1].
- ATP + Uridine → ADP + H+ + UMP in the cytosol. Uridine kinase  ATPUridine (EC 2.7.1.48), encoded by udk [WP_016419454_1].
- ATP + UMP ⇌ ADP + UDP in the cytosol. UMP kinase (EC 2.7.4.4), encoded by pyrH [WP_009641831_1] or panC [WP_016420992_1] or cmk [WP_040357373_1].
- GTP + Uridine → GDP + H+ + UMP in the cytosol. Uridine kinase (GTP:Uridine) (EC 2.7.1.48), encoded by udk [WP_016419454_1].
- Cytosine + H+ + H2O → Ammonium + Uracil in the cytosol. Cytosine deaminase (EC 3.5.4.1), encoded by DY242_RS09015 [WP_016419678_1].
- ATP + CMP ⇌ ADP + CDP in the cytosol. Cytidylate kinase (CMP) (EC 2.7.4.25), encoded by panC [WP_016420992_1] or cmk [WP_040357373_1].
- ATP + CDP ⇌ ADP + CTP in the cytosol. Nucleoside-diphosphate kinase (ATP:CDP) (EC 2.7.4.6), encoded by DY242_RS06910 [WP_009640703_1].
- CTP + H2O → CDP + H+ + Phosphate in the cytosol. Nucleoside-triphosphatase (CTP) (EC 3.6.1.5), encoded by rsgA [WP_016420749_1].
- CDP + H+ + Phosphoenolpyruvate → CTP + Pyruvate in the cytosol. Pyruvate kinase(4) (EC 2.7.1.40), encoded by WP_040356814.1.
- CTP + H2O → CMP + H+ + Diphosphate in the cytosol. Nucleoside triphosphate pyrophosphorylase (ctp) (EC 3.6.1.8), encoded by mazG [WP_016419620_1].
- CTP + Reduced thioredoxin → DCTP + H2O + Oxidized thioredoxin in the cytosol. Ribonucleoside triphosphate reductase  CTP (EC 1.17.4.2), encoded by nrdD [WP_016420322_1].
- ATP + DCDP ⇌ ADP + DCTP in the cytosol. Nucleoside-diphosphate kinase (ATP:dCDP) (EC 2.7.4.6), encoded by DY242_RS06910 [WP_009640703_1].
- DCTP + H2O → DCMP + H+ + Diphosphate in the cytosol. Nucleoside triphosphate pyrophosphorylase (dctp) (EC 3.6.1.65), encoded by mazG [WP_016419620_1].
- ATP + DCMP ⇌ ADP + DCDP in the cytosol. Cytidylate kinase (dCMP) (EC 2.7.4.25), encoded by cmk [WP_040357373_1].
- DCMP + H2O → Deoxycytidine + Phosphate in the cytosol. 5'-nucleotidase (dCMP) (EC 3.1.3.89), encoded by DY242_RS11785 [WP_009642653_1].
- Deoxycytidine + H+ + H2O → Deoxyuridine + Ammonium in the cytosol. Deoxycytidine deaminase (EC 3.5.4.5), encoded by DY242_RS08050 [WP_016419839_1].
- CDP + Reduced thioredoxin → DCDP + H2O + Oxidized thioredoxin in the cytosol. Ribonucleoside-diphosphate reductase (CDP) (EC 1.17.4.1), encoded by DY242_RS09310 [WP_016419619_1] or trxA [WP_016420620_1].
- 2 GTP → 2 Diphosphate + Cyclic diguanosine monophosphate in the cytosol. Diguanylate cyclase, encoded by DY242_RS08920 [WP_009642111_1] or DY242_RS10540 [WP_016419407_1] or WP_081638602.1.
- GTP + H+ + H2O → Ammonium + XTP in the cytosol. GTP amine hydrolysis (spontaneous), spontaneous (no gene).
- H2O + XTP → H+ + Diphosphate + Xanthosine 5'-phosphate in the cytosol. Nucleoside triphosphate pyrophosphorylase (xtp) (EC 3.6.1.66), encoded by DY242_RS08645 [WP_016419740_1].
- H2O + Xanthosine 5'-phosphate → Phosphate + Xanthosine in the cytosol. 5'-nucleotidase (XMP) (EC 3.1.3.5), encoded by DY242_RS11785 [WP_009642653_1] or DY242_RS11780 [WP_016419198_1].
- H2O + 5-Phosphoguanylyl(3->5)guanosine → 2 GMP + H+ in the cytosol. Linear diguanylate phosphodiesterase, no gene assigned.
- ATP + GDP ⇌ ADP + GTP in the cytosol. Nucleoside-diphosphate kinase (ATP:GDP) (EC 2.7.4.6), encoded by DY242_RS06910 [WP_009640703_1].
- ATP + UDP ⇌ ADP + UTP in the cytosol. Nucleoside-diphosphate kinase (ATP:UDP) (EC 2.7.4.6), encoded by DY242_RS06910 [WP_009640703_1].
- H2O + UTP → H+ + Diphosphate + UMP in the cytosol. Nucleoside triphosphate pyrophosphorylase (utp) (EC 3.6.1.8), encoded by mazG [WP_016419620_1].
- Reduced thioredoxin + UTP → DUTP + H2O + Oxidized thioredoxin in the cytosol. Ribonucleoside triphosphate reductase  UTP (EC 1.17.4.2), encoded by nrdD [WP_016420322_1].
- DUTP + H2O → DUMP + H+ + Diphosphate in the cytosol. DUTP diphosphatase (EC 3.6.1.23), encoded by mazG [WP_016419620_1] or dut [WP_016419967_1].
- DUMP + H2O → Deoxyuridine + Phosphate in the cytosol. 5'-nucleotidase (dUMP) (EC 3.1.3.89), encoded by DY242_RS11785 [WP_009642653_1].
- DUMP + 5,10-Methylenetetrahydrofolate → 7,8-Dihydrofolate + DTMP in the cytosol. Thymidylate synthase (EC 2.1.1.45), encoded by DY242_RS03050 [WP_016419959_1].
- ATP + DTMP ⇌ ADP + DTDP in the cytosol. DTMP kinase (EC 2.7.4.9), no gene assigned.
- ATP + DTDP ⇌ ADP + DTTP in the cytosol. Nucleoside-diphosphate kinase (ATP:dTDP) (EC 2.7.4.6), encoded by DY242_RS06910 [WP_009640703_1].
- DTTP + H2O → DTMP + H+ + Diphosphate in the cytosol. Nucleoside triphosphate pyrophosphorylase (dttp) (EC 3.6.1.19), encoded by mazG [WP_016419620_1].
- DTMP + H2O → Phosphate + Thymidine in the cytosol. 5'-nucleotidase (dTMP) (EC 3.1.3.89), encoded by DY242_RS11785 [WP_009642653_1].
- ATP + DUMP ⇌ ADP + DUDP in the cytosol. Uridylate kinase (dUMP) (EC 2.7.4.9), encoded by cmk [WP_040357373_1].
- ATP + DUDP ⇌ ADP + DUTP in the cytosol. Nucleoside-diphosphate kinase (ATP:dUDP) (EC 2.7.4.6), encoded by DY242_RS06910 [WP_009640703_1].
- ATP + H+ + Nicotinate D-ribonucleotide ⇌ Deamino-NAD+ + Diphosphate in the cytosol. Nicotinate-nucleotide adenylyltransferase (EC 2.7.7.18), encoded by nadD [WP_016419842_1].
- CMP + H2O → Cytidine + Phosphate in the cytosol. 5'-nucleotidase (CMP) (EC 3.1.3.91), encoded by DY242_RS11785 [WP_009642653_1] or DY242_RS11780 [WP_016419198_1].
- Cytidine + H+ + H2O → Ammonium + Uridine in the cytosol. Cytidine deaminase (EC 3.5.4.5), encoded by DY242_RS08050 [WP_016419839_1].
- ATP + Cytidine → ADP + CMP + H+ in the cytosol. ATP:cytidine 5'-phosphotransferase (EC 2.7.1.48), encoded by udk [WP_016419454_1].
- Cytidine + GTP → CMP + GDP + H+ in the cytosol. Cytidine kinase (GTP) (EC 2.7.1.48), encoded by udk [WP_016419454_1].
- AMP + H2O → Adenosine + Phosphate in the cytosol. 5'-nucleotidase (AMP) (EC 3.1.3.5), encoded by DY242_RS11785 [WP_009642653_1] or DY242_RS11780 [WP_016419198_1].
- Adenosine + ATP → ADP + AMP + H+ in the cytosol. Adenosine kinase (EC 2.7.1.74), encoded by DY242_RS08590 [WP_009641861_1] or DY242_RS10515 [WP_016419410_1] or DY242_RS09570 [WP_016419573_1].
- GTP + H2O → GDP + H+ + Phosphate in the cytosol. Nucleoside-triphosphatase (GTP) (EC 3.6.5.6), encoded by rsgA [WP_016420749_1].
- GTP + H2O → GMP + H+ + Diphosphate in the cytosol. Nucleoside triphosphate pyrophosphorylase (gtp) (EC 3.6.1.8), encoded by mazG [WP_016419620_1].
- ATP + H2O → AMP + H+ + Diphosphate in the cytosol. Nucleoside triphosphate pyrophosphorylase (atp) (EC 3.6.1.8), encoded by mazG [WP_016419620_1].
- H+ + Phosphoenolpyruvate + UDP → Pyruvate + UTP in the cytosol. Pyruvate kinase(2) (EC 2.7.1.40), encoded by WP_040356814.1.
- GDP + H+ + Phosphoenolpyruvate → GTP + Pyruvate in the cytosol. Pyruvate kinase(3) (EC 2.7.1.40), encoded by WP_040356814.1.
- ADP + Reduced thioredoxin → DADP + H2O + Oxidized thioredoxin in the cytosol. Ribonucleoside-diphosphate reductase (ADP) (EC 1.17.4.1), encoded by DY242_RS09310 [WP_016419619_1] or trxA [WP_016420620_1].
- ATP + DAMP ⇌ ADP + DADP in the cytosol. Deoxyadenylate kinase (EC 2.7.4.3), encoded by DY242_RS10515 [WP_016419410_1] or DY242_RS00455 [WP_040357561_1].
- ATP + DADP ⇌ ADP + DATP in the cytosol. Nucleoside-diphosphate kinase (ATP:dADP) (EC 2.7.4.6), encoded by DY242_RS06910 [WP_009640703_1].
- DATP + H+ + H2O → DITP + Ammonium in the cytosol. DATP amine hydrolysis (spontaneous), spontaneous (no gene).
- DITP + H2O → DIMP + H+ + Diphosphate in the cytosol. Nucleoside triphosphate pyrophosphorylase (ditp) (EC 3.6.1.66), encoded by mazG [WP_016419620_1] or DY242_RS08645 [WP_016419740_1].
- DIMP + H2O → Deoxyinosine + Phosphate in the cytosol. 5'-nucleotidase (dIMP), no gene assigned.
- DATP + H2O → DAMP + H+ + Diphosphate in the cytosol. Nucleoside triphosphate pyrophosphorylase (datp) (EC 3.6.1.19), encoded by mazG [WP_016419620_1].
- DAMP + H2O → Deoxyadenosine + Phosphate in the cytosol. 5'-nucleotidase (dAMP) (EC 3.1.3.89), encoded by DY242_RS11785 [WP_009642653_1].
- GDP + Reduced thioredoxin → DGDP + H2O + Oxidized thioredoxin in the cytosol. Ribonucleoside-diphosphate reductase (GDP) (EC 1.17.4.1), encoded by DY242_RS09310 [WP_016419619_1] or trxA [WP_016420620_1].
- ATP + DGMP ⇌ ADP + DGDP in the cytosol. Deoxyguanylate kinase (dGMP:ATP) (EC 2.7.4.8), encoded by gmk [WP_016419843_1].
- ATP + DGDP ⇌ ADP + DGTP in the cytosol. Nucleoside-diphosphate kinase (ATP:dGDP) (EC 2.7.4.6), encoded by DY242_RS06910 [WP_009640703_1].
- DGTP + H2O → DGMP + H+ + Diphosphate in the cytosol. Nucleoside triphosphate pyrophosphorylase (dgtp) (EC 3.6.1.19), encoded by mazG [WP_016419620_1].
- DGMP + H2O → Deoxyguanosine + Phosphate in the cytosol. 5'-nucleotidase (dGMP) (EC 3.1.3.89), encoded by DY242_RS11785 [WP_009642653_1].
- DGTP + H2O → Deoxyguanosine + Inorganic triphosphate in the cytosol. Nucleoside triphosphate tripolyhydrolase (EC 3.1.5.1), encoded by WP_016419297.1.
- Reduced thioredoxin + UDP → DUDP + H2O + Oxidized thioredoxin in the cytosol. Ribonucleoside-diphosphate reductase (UDP) (EC 1.17.4.1), encoded by DY242_RS09310 [WP_016419619_1] or trxA [WP_016420620_1].
- ATP + Reduced thioredoxin → DATP + H2O + Oxidized thioredoxin in the cytosol. Ribonucleoside triphosphate reductase  ATP (EC 1.17.4.2), encoded by nrdD [WP_016420322_1].
- GTP + Reduced thioredoxin → DGTP + H2O + Oxidized thioredoxin in the cytosol. Ribonucleoside triphosphate reductase  GTP (EC 1.17.4.2), encoded by nrdD [WP_016420322_1].